A KEGG organism pathway
Organism: Candidatus Electrothrix scaldis (Prokaryotes > Bacteria > Thermodesulfobacteriota > Electrothrix)
Derived from the reference map by orthology, which does not show that the pathway is active here.

## Reactions
  2-Hydroxymuconate <=> gamma-Oxalocrotonate (R03966, EC 5.3.2.6). Catalysed by 4-oxalocrotonate tautomerase: SD837_03045.
  2-Hydroxy-5-methyl-cis,cis-muconate <=> 2-Oxo-5-methyl-cis-muconate (R05389, EC 5.3.2.6). Catalysed by 4-oxalocrotonate tautomerase: SD837_03045.
  3-Carboxy-cis,cis-muconate => 2-Carboxy-2,5-dihydro-5-oxofuran-2-acetate. 2-Carboxy-2,5-dihydro-5-oxofuran-2-acetate <=> 3-Carboxy-cis,cis-muconate (R03307, EC 5.5.1.2). Catalysed by 3-carboxy-cis,cis-muconate cycloisomerase: SD837_03960.
  Phenol => 4-Hydroxybenzoate. 4-Hydroxybenzoate <=> Phenol + CO2 (R01238, EC 4.1.1.61). Catalysed by flavin prenyltransferase: SD837_09370.
  6-Hydroxyhexanoic acid => Adipate semialdehyde. 6-Hydroxyhexanoic acid + NADP+ <=> Adipate semialdehyde + NADPH + H+ (R05231, EC 1.1.1.2). Catalysed by alcohol dehydrogenase (NADP+): SD837_18400.

Name of this pathway: Degradation of aromatic compounds - Candidatus Electrothrix scaldis
KEGG pathway esd01220
Class: Pathway map
